Blautia hydrogenotrophica DSM 10507 (MGXlab/DNNGIOR): Glycine, serine, alanine, and threonine metabolism
Organism: Blautia hydrogenotrophica DSM 10507
23 reactions and 40 genes.

reaction | equation | compartment | EC | gene rule | PMID
aspartate kinase, irreversible | L-aspartate(1-) + ATP -> 4-Phospho-L-aspartate + ADP | cytoplasm | - | 476272.5.peg.2121 | -
aspartate-semialdehyde dehydrogenase | L-Aspartate 4-semialdehyde + NADP+ + phosphate <-> 4-Phospho-L-aspartate + H+ + NADPH | cytoplasm | 1.2.1.11 | 476272.5.peg.363 | -
Choline sulfate sulfohydrolase | Choline sulfate + H2O -> Choline + H+ + sulfate | cytoplasm | 3.1.6.6 | 476272.5.peg.591 | -
pro-D[c]:oxygen oxidoreductase (deaminating) | O2 + D-proline -> 1-pyrroline-2-carboxylate + Hydrogen peroxide + H+ | cytoplasm | - | 476272.5.peg.1721 or 476272.5.peg.689 | -
homoserine dehydrogenase (NADH) | L-homoserine + NAD+ -> L-Aspartate 4-semialdehyde + H+ + NADH | cytoplasm | - | 476272.5.peg.1589 or 476272.5.peg.846 | - Closed in the default model.
homoserine dehydrogenase (NADPH) | L-homoserine + NADP+ <-> L-Aspartate 4-semialdehyde + H+ + NADPH | cytoplasm | 1.1.1.3 | 476272.5.peg.1589 or 476272.5.peg.846 | -
homoserine kinase | ATP + L-homoserine -> ADP + H+ + O-phosphonato-L-homoserine(2-) | cytoplasm | 2.7.1.39 | 476272.5.peg.3056 or 476272.5.peg.847 | -
Threonine Synthase | H2O + O-phosphonato-L-homoserine(2-) -> phosphate + L-threonine | cytoplasm | 4.2.3.1 | 476272.5.peg.1634 | -
Threonine aldolase | L-threonine -> acetaldehyde + Glycine | cytoplasm | - | 476272.5.peg.1734 | -
glycine-cleavage complex | Glycine + H+ + Lipoylprotein -> S-Aminomethyldihydrolipoylprotein + CO2 | cytoplasm | 1.4.4.2 | 476272.5.peg.1765 and 476272.5.peg.1766 | -
glycine cleavage complex | S-Aminomethyldihydrolipoylprotein + 5,6,7,8-Tetrahydrofolate -> Dihydrolipolprotein + 5,10-Methylenetetrahydrofolate + Ammonium | cytoplasm | 2.1.2.10 | 476272.5.peg.1763 and 476272.5.peg.1764 | -
glycine-cleavage complex | Dihydrolipolprotein + NAD+ -> H+ + Lipoylprotein + NADH | cytoplasm | 1.8.1.4 | (476272.5.peg.1764 and 476272.5.peg.1765 and 476272.5.peg.1766) or 476272.5.peg.1965 or 476272.5.peg.406 | -
Glycine Hydroxymethyltransferase, Reversible | L-serine + 5,6,7,8-Tetrahydrofolate <-> Glycine + H2O + 5,10-Methylenetetrahydrofolate | cytoplasm | 2.1.2.1 | 476272.5.peg.1783 or 476272.5.peg.1891 or 476272.5.peg.3226 or 476272.5.peg.998 | -
L-threonine dehydrogenase | NAD+ + L-threonine -> L-2-amino-3-oxobutanoic acid + H+ + NADH | cytoplasm | 1.1.1.103 | - | -
L-2-amino-3-oxobutanoate decarboxylation (spontaneous) | L-2-amino-3-oxobutanoic acid + H+ -> ammonioacetone + CO2 | cytoplasm | 1.1.1.381 | - | -
aminopropanol dehydrogenase | ammonioacetone + H+ + NADH -> 1-Aminopropan-2-ol + NAD+ | cytoplasm | - | - | -
L-Threonine Deaminase | L-threonine -> 2-Oxobutanoate + Ammonium | cytoplasm | 4.3.1.19 | 476272.5.peg.790 | -
3-Phospho-D-glycerateNAD+ 2-oxidoreductase | 3-Phospho-D-glycerate + NAD+ <-> 3-phosphonatooxypyruvate(3-) + H+ + NADH | cytoplasm | - | 476272.5.peg.1774 or 476272.5.peg.1882 or 476272.5.peg.1938 or 476272.5.peg.21 or 476272.5.peg.2141 or 476272.5.peg.2185 or 476272.5.peg.2906 or 476272.5.peg.3033 or 476272.5.peg.3093 or 476272.5.peg.3212 or 476272.5.peg.3250 or 476272.5.peg.495 or 476272.5.peg.6 | -
Phosphoserine Transaminase | 3-phosphonatooxypyruvate(3-) + L-glutamate(1-) -> 2-Oxoglutarate + O-Phospho-L-serine | cytoplasm | 2.6.1.52 | 476272.5.peg.2562 or 476272.5.peg.496 | -
Phosphoserine Phosphatase (L-Serine) | H2O + O-Phospho-L-serine -> phosphate + L-serine | cytoplasm | 3.1.3.3 | - | -
serine-pyruvate aminotransferase | pyruvate + L-serine <-> L-alanine + 3-hydroxypyruvate | cytoplasm | 2.6.1.51 | 476272.5.peg.1985 | -
sarcosine oxidase | H2O + O2 + Sarcosine -> formaldehyde + Glycine + Hydrogen peroxide | cytoplasm | 1.5.3.1 | 476272.5.peg.1719 | -
d_Serine deaminase | D-serine -> Ammonium + pyruvate | cytoplasm | 4.3.1.18 | 476272.5.peg.1262 | -

Genes: 476272.5.peg.363, 476272.5.peg.2121, 476272.5.peg.591, 476272.5.peg.1721, 476272.5.peg.689, 476272.5.peg.1765, 476272.5.peg.1766, 476272.5.peg.1763, 476272.5.peg.1764, 476272.5.peg.1965, 476272.5.peg.406, 476272.5.peg.1783, 476272.5.peg.1891, 476272.5.peg.3226, 476272.5.peg.998, 476272.5.peg.1589, 476272.5.peg.846, 476272.5.peg.3056, 476272.5.peg.847, 476272.5.peg.1774, 476272.5.peg.1882, 476272.5.peg.1938, 476272.5.peg.21, 476272.5.peg.2141, 476272.5.peg.2185, 476272.5.peg.2906, 476272.5.peg.3033, 476272.5.peg.3093, 476272.5.peg.3212, 476272.5.peg.3250, 476272.5.peg.495, 476272.5.peg.6, 476272.5.peg.2562, 476272.5.peg.496, 476272.5.peg.1719, 476272.5.peg.1262, 476272.5.peg.1985, 476272.5.peg.1734, 476272.5.peg.790, 476272.5.peg.1634